Propanoate metabolism in Escherichia coli UMNK88
Subsystem of AGORA2 Escherichia coli UMNK88, a genome-scale metabolic model of Escherichia coli UMNK88, version 2.01. It holds 11 reactions and 14 genes.

- Acetoacetate + ATP + CoA -> Acetoacetyl-CoA + AMP + Diphosphate in the cytosol. Acetoacetyl Coenzyme A:Acetate Coa-Transferase (EC 6.2.1.16), encoded by UMNK88_RS11250 and unknown gene.
- Succinyl-CoA <-> (R)-methylmalonyl-CoA(5-) in the cytosol. Methylmalonyl-CoA mutase (EC 5.4.99.2), encoded by UMNK88_RS17975.
- 2-Oxobutanoate + CoA -> Formate + Propanoyl-CoA in the cytosol. 2-Oxobutanoate formate lyase (EC 2.3.1.54), encoded by (UMNK88_RS19255 or UMNK88_RS05165 or UMNK88_RS04275 or UMNK88_RS23775) or UMNK88_RS19255.
- H2O + Oxaloacetate + Propanoyl-CoA -> 2-methylcitrate(3-) + CoA + H+ in the cytosol. 2-Methylcitrate Synthase (EC 2.3.3.5), encoded by UMNK88_RS01905.
- 2-methylcitrate(3-) -> (Z)-but-2-ene-1,2,3-tricarboxylate + H2O in the cytosol. 2-methylcitrate dehydratase (EC 4.2.1.79), encoded by UMNK88_RS01910.
- (Z)-but-2-ene-1,2,3-tricarboxylate + H2O -> (2S,3R)-3-hydroxybutane-1,2,3-tricarboxylate in the cytosol. 2-methylisocitrate dehydratase (EC 4.2.1.99), no gene assigned.
- (2S,3R)-3-hydroxybutane-1,2,3-tricarboxylate <-> Pyruvate + Succinate in the cytosol. methylisocitrate lyase (EC 4.1.3.30), encoded by UMNK88_RS01900.
- phosphate + Propanoyl-CoA -> CoA + Propanoyl phosphate in the cytosol. Phosphate acetyltransferase (EC 2.3.1.8), encoded by UMNK88_RS14155.
- ADP + Propanoyl phosphate <-> ATP + Propionate in the cytosol. Propionate kinase (EC 2.7.2.1), encoded by (UMNK88_RS14150 or UMNK88_RS19260) or UMNK88_RS19260.
- ATP + CoA + Propionate -> ADP + phosphate + Propanoyl-CoA in the cytosol. Acetate Coenzyme A Ligase (ADP-Forming) (EC 6.2.1.13), encoded by UMNK88_RS01915 and UMNK88_RS24445.
- ATP + CoA + Propionate -> AMP + Propanoyl-CoA + Diphosphate in the cytosol. Acetyl Coenzyme A Synthase (Propionate) (EC 6.2.1.17), encoded by UMNK88_RS01915.